P. pastoris model iMT1026 v3 (bcoltman/Kphaffii_NearZero): NAD Biosynthesis
Organism: Komagataella phaffii GS115
21 reactions and 10 genes.

- H2O + NAD+ -> H+ + Nicotinamide + ADP-ribose in the mitochondria. NAD nucleosidase, mitochondrial (EC 3.2.2.5), no gene assigned.
- H2O + Nicotinamide <-> Ammonium + Nicotinate in the mitochondria. nicotinamidase, reversible, mitochondrial (EC 3.5.1.19), encoded by PAS_chr3_0361.
- H+ + Nicotinate + 5-Phospho-alpha-D-ribose 1-diphosphate -> Diphosphate + Nicotinate D-ribonucleotide in the mitochondria. NAPRTase, mitochondrial (EC 2.4.2.11), encoded by PAS_chr2-1_0221.
- H+ + ATP + Nicotinate D-ribonucleotide -> Diphosphate + Deamino-NAD+ in the mitochondria. nicotinate-nucleotide adenylyltransferase, mitochondrial (EC 2.7.7.1), encoded by PAS_chr1-4_0181.
- H2O + NADP -> Phosphate + NAD+ in the mitochondria. NADP phosphatase (EC 3.1.3.-), no gene assigned.
- Phosphate + N-Ribosylnicotinamide <-> H+ + Nicotinamide + alpha-D-Ribose 1-phosphate in the cytosol. purine-nucleoside phosphorylase (EC 2.4.2.1), no gene assigned.
- Nicotinamide + S-Adenosyl-L-methionine -> S-Adenosyl-L-homocysteine + 1-Methylnicotinamide in the cytosol. Nicotinamide N-methyltransferase (EC 2.1.1.1), encoded by PAS_chr3_1002.
- H2O + Nicotinamide <-> Ammonium + Nicotinate in the cytosol. nicotinamidase, reversible (EC 3.5.1.19), encoded by PAS_chr3_0361.
- H+ + 5-Phospho-alpha-D-ribose 1-diphosphate + Nicotinate -> Diphosphate + Nicotinate D-ribonucleotide in the cytosol. NAPRTase (EC 2.4.2.11), encoded by PAS_chr2-1_0221.
- H+ + ATP + Nicotinate D-ribonucleotide -> Diphosphate + Deamino-NAD+ in the cytosol. nicotinate-nucleotide adenylyltransferase (EC 2.7.7.1), encoded by PAS_chr1-4_0181.
- Ammonium + ATP + Deamino-NAD+ -> Diphosphate + H+ + NAD+ + AMP in the cytosol. NAD synthase (nh3) (EC 6.3.5.1), encoded by PAS_chr4_0233.
- 2 H+ + 5-Phospho-alpha-D-ribose 1-diphosphate + Quinolinate -> Diphosphate + CO2 + Nicotinate D-ribonucleotide in the mitochondria. nicotinate-nucleotide diphosphorylase (carboxylating), mitochondrial (EC 2.4.2.19), encoded by PAS_chr3_0915.
- Phosphate + Adenosine <-> Adenine + alpha-D-Ribose 1-phosphate in the mitochondria. purine-nucleoside phosphorylase (Adenosine), mitochondrial (EC 2.4.2.1), encoded by PAS_chr1-1_0132.
- Phosphate + Guanosine <-> alpha-D-Ribose 1-phosphate + Guanine in the mitochondria. purine-nucleoside phosphorylase (Guanosine), mitochondrial (EC 2.4.2.1), encoded by PAS_chr1-1_0132.
- ATP + N-Ribosylnicotinamide -> H+ + ADP + Nicotinamide D-ribonucleotide in the cytosol. ribosylnicotinamide kinase (EC 2.7.1.22), encoded by PAS_chr2-2_0359.
- H+ + ATP + Nicotinamide D-ribonucleotide -> Diphosphate + NAD+ in the cytosol. nicotinamide-nucleotide adenylyltransferase (EC 2.7.7.1), encoded by PAS_chr1-4_0181.
- ATP + Ammonium + Deamino-NAD+ -> H+ + Diphosphate + AMP + NAD+ in the nucleus. NAD synthase (nh3), nuclear (EC 6.3.1.5, 6.3.5.1), encoded by PAS_chr4_0233.
- ATP + NAD+ -> H+ + ADP + NADP in the cytosol. NAD kinase (EC 2.7.1.23), encoded by PAS_chr4_0912 or PAS_chr1-4_0124.
- ATP + NAD+ -> H+ + ADP + NADP in the mitochondria. NAD kinase, mitochondrial (EC 2.7.1.23), encoded by PAS_chr1-4_0124 or PAS_chr4_0912.
- H+ + ATP + Nicotinamide D-ribonucleotide -> Diphosphate + NAD+ in the mitochondria. nicotinamide-nucleotide adenylyltransferase, mitochondrial (EC 2.7.7.1), encoded by PAS_chr1-4_0181.
- 2 H+ + 5-Phospho-alpha-D-ribose 1-diphosphate + Quinolinate -> Diphosphate + CO2 + Nicotinate D-ribonucleotide in the cytosol. nicotinate-nucleotide diphosphorylase (carboxylating) (EC 2.4.2.19), encoded by PAS_chr3_0915.